Gut microbiome atlas model msp_1191c: Propanoate metabolism
Organism: Atopobium parvulum (metagenomic species pangenome msp_1191c)
6 reactions.
The model file names no subsystems; reactions are grouped by the subsystem or pathway that their identifiers have in BiGG, VMH, KEGG or MetaCyc, so a group may be only a fragment of its pathway.

1. Malonyl-CoA:pyruvate carboxyltransferase (rxn00258), EC 2.1.3.1
   Pyruvate + Malonyl-CoA <=> Acetyl-CoA + Oxaloacetate  (cytosol)

2. 2-Hydroxybutyrate:NAD+ oxidoreductase (rxn00741), EC 1.1.1.27
   NADH + H+ + 2-Oxobutyrate => NAD + 2-Hydroxybutyrate  (cytosol)

3. Acetyl-CoA:formate C-acetyltransferase (rxn04794), EC 2.3.1.54
   CoA + 2-Oxobutyrate => Formate + Propionyl-CoA  (cytosol)

4. acetyl-CoA:phosphate acetyltransferase (rxn00670), EC 2.3.1.8
   Phosphate + H+ + Propionyl-CoA <=> CoA + Propionyl phosphate  (cytosol)

5. ATP:acetate phosphotransferase (rxn00985), EC 2.7.2.1, 2.7.2.15
   ADP + Propionyl phosphate => ATP + H+ + Propionate  (cytosol)

6. Propanoyl-CoA:(acceptor) 2,3-oxidoreductase (rxn06691), EC 1.3.99.3
   Propionyl-CoA + Electron-transferring flavoprotein <=> Acrylyl-CoA + Reduced electron-transferring flavoprotein  (cytosol)